Citrate cycle (TCA cycle) in an organism or community that the file does not name
Subsystem of bin1.mdl (vicru93/Community-scale-metabolic-modelling-in-AD), a genome-scale metabolic model of an organism or community that the file does not name. It holds 6 reactions and 12 genes.
The model file names no subsystems; reactions are grouped by the subsystem or pathway that their identifiers have in BiGG, VMH, KEGG or MetaCyc, so a group may be only a fragment of its pathway.

- ATP + Pyruvate + H2CO3 <=> ADP + Phosphate + Oxaloacetate + H+ in the cytosol. Pyruvate:carbon-dioxide ligase (ADP-forming) (EC 6.4.1.1), encoded by bin1_IDBA_re-assembly_contigs.fa_assembly.RAST.CDS.652 and bin1_IDBA_re-assembly_contigs.fa_assembly.RAST.CDS.652_mRNA.
- H2O + Acetyl-CoA + Oxaloacetate => CoA + H+ + Citrate in the cytosol. acetyl-CoA:oxaloacetate C-acetyltransferase (thioester-hydrolysing) (EC 4.1.3.7, 2.3.3.16, 2.3.3.3, 2.3.3.1), encoded by bin1_IDBA_re-assembly_contigs.fa_assembly.RAST.CDS.1454_mRNA and bin1_IDBA_re-assembly_contigs.fa_assembly.RAST.CDS.1454.
- Citrate <=> H2O + cis-Aconitate in the cytosol. citrate hydro-lyase (cis-aconitate-forming) (EC 4.2.1.3, 4.2.1.4), encoded by bin1_IDBA_re-assembly_contigs.fa_assembly.RAST.CDS.1452 and bin1_IDBA_re-assembly_contigs.fa_assembly.RAST.CDS.1452_mRNA.
- Isocitrate <=> H2O + cis-Aconitate in the cytosol. isocitrate hydro-lyase (cis-aconitate-forming) (EC 4.2.1.3), encoded by bin1_IDBA_re-assembly_contigs.fa_assembly.RAST.CDS.1452 and bin1_IDBA_re-assembly_contigs.fa_assembly.RAST.CDS.1452_mRNA.
- L-Malate <=> H2O + Fumarate in the cytosol. (S)-malate hydro-lyase (fumarate-forming) (EC 4.2.1.2), encoded by bin1_IDBA_re-assembly_contigs.fa_assembly.RAST.CDS.1769 and bin1_IDBA_re-assembly_contigs.fa_assembly.RAST.CDS.1769_mRNA.
- CoA + 2-Oxoglutarate + 2 Oxidizedferredoxin => CO2 + H+ + Succinyl-CoA + 2 Reducedferredoxin in the cytosol. 2-oxoglutarate:ferredoxin oxidoreductase (decarboxylating) (EC 1.2.7.3), encoded by bin1_IDBA_re-assembly_contigs.fa_assembly.RAST.CDS.1159 and bin1_IDBA_re-assembly_contigs.fa_assembly.RAST.CDS.1160 and bin1_IDBA_re-assembly_contigs.fa_assembly.RAST.CDS.1162 and bin1_IDBA_re-assembly_contigs.fa_assembly.RAST.CDS.1161.